De Novo Triacylglycerol Biosynthesis TG(22:0/22:0/20:5(5Z,8Z,11Z,14Z,17Z)) (PW135670)

Organism: Mus musculus
Category: Metabolic
Propagated by homology from PW020482

Description
A triglyceride (TG, triacylglycerol, TAG, or triacylglyceride) is an ester derived from glycerol and three fatty acids. Triglycerides are the main constituents of body fat in humans and other animals, as well as vegetable fat. They are also present in the blood to enable the bidirectional transference of adipose fat and blood glucose from the liver, and are a major component of human skin oils. (Wikipedia) De novo biosynthesis of triglycerides is also known as the phosphatidic acid pathway, and it is mainly associated with the liver and adipose tissue. All membrane-localized enzymes are coloured dark green in the image. First, dihydroxyacetone phosphate (or glycerone phosphate) from glycolysis is used by the cytosolic enzyme glycerol-3-phosphate dehydrogenase [NAD(+)] to synthesize sn-glycerol 3-phosphate. Second, the mitochondrial outer membrane enzyme glycerol-3-phosphate acyltransferase esterifies an acyl-group to the sn-1 position of sn-glycerol 3-phosphate to form 1-acyl-sn-glycerol 3-phosphate (lysophosphatidic acid or LPA). The next three steps are localized to the endoplasmic reticulum membrane. The enzyme 1-acyl-sn-glycerol-3-phosphate acyltransferase converts LPA into phosphatidic acid (1,2-diacyl-sn-glycerol 3-phosphate) by esterifying an acyl-group to the sn-2 position of the glycerol backbone. Next, magnesium-dependent phosphatidate phosphatase catalyzes the conversion of phosphatidic acid into diacylglycerol. Last, the enzyme diacylglycerol O-acyltransferase synthesizes triacylglycerol from diacylglycerol and a fatty acyl-CoA.

Proteins
Glycerol-3-phosphate dehydrogenase [NAD(+)], cytoplasmic (Gpd1, P13707); Glycerol-3-phosphate dehydrogenase [NAD(+)], cytoplasmic (Gpd1, Q5DTS5); Glycerol-3-phosphate acyltransferase; 1-acyl-sn-glycerol-3-phosphate acyltransferase

Genes in the diagram
Gpam, Agpat1, Lpin1, Dgat1

Metabolites
Coenzyme A; DG(22:0/22:0/0:0); Dihydroxyacetone phosphate; Docosanoyl-CoA; Eicosapentaenoyl-CoA; Glycerol 3-phosphate; Hydrogen Ion; LysoPA(22:0/0:0); NAD; NADH; PA(22:0/22:0); Phosphate; TG(22:0/22:0/20:5(5Z,8Z,11Z,14Z,17Z)); Water

Reactions among these elements
1. Dihydroxyacetone phosphate + NADH => Glycerol 3-phosphate + NAD; catalyst: Glycerol-3-phosphate dehydrogenase [NAD(+)], cytoplasmic (Gpd1)
2. Docosanoyl-CoA + Glycerol 3-phosphate => Coenzyme A + LysoPA(22:0/0:0); catalyst: Glycerol-3-phosphate acyltransferase (Gpam)
3. LysoPA(22:0/0:0) + Docosanoyl-CoA => Coenzyme A + PA(22:0/22:0); catalyst: 1-Acyl-sn-glycerol-3-phosphate acyltransferase (Agpat2)
4. PA(22:0/22:0) + Water => DG(22:0/22:0/0:0) + Phosphate; catalyst: Phosphatidate phosphatase (Lpin1)
5. DG(22:0/22:0/0:0) + Eicosapentaenoyl-CoA => TG(22:0/22:0/20:5(5Z,8Z,11Z,14Z,17Z)) + Coenzyme A; catalyst: Diacylglycerol O-acyltransferase